Pathway: Tyrosine metabolism - Pseudomonas sp. DTU12.3
KEGG pathway psdu00350
Organism: Pseudomonas sp. DTU12.3 (Prokaryotes > Bacteria > other Gammaproteobacteria > Pseudomonas)
Projected from a reference pathway through KEGG orthologs, so not all of it need apply to this organism.
Only part of this genome's gene assignments is listed here.
Class: Metabolism > Amino acid metabolism

Reactions:
* 4-Maleylacetoacetate <=> 4-Fumarylacetoacetate (R03181, EC 5.2.1.2). Catalysed by maleylacetoacetate isomerase: maiA (C2E19_06070).
* 4-Fumarylacetoacetate => Acetoacetate + Fumarate. Acetoacetate + Fumarate <=> 4-Fumarylacetoacetate + H2O (R01364, EC 3.7.1.2). Catalysed by fumarylacetoacetase: fahA (C2E19_06065).
